Cardiolipin Biosynthesis CL(a-13:0/16:0/23:0/23:0) (SMP0314467)

Organism: Mus musculus
Category: Metabolite Pathway / Metabolic

Description:
Cardiolipin (CL) is an important component of the inner mitochondrial membrane where it constitutes about 20% of the total lipid composition. It is essential for the optimal function of numerous enzymes that are involved in mitochondrial energy metabolism (Wikipedia). Cardiolipin biosynthesis occurs mainly in the mitochondria, but there also exists an alternative synthesis route for CDP-diacylglycerol that takes place in the endoplasmic reticulum. This second route may supplement this pathway. All membrane-localized enzymes are coloured dark green in the image. First, dihydroxyacetone phosphate (or glycerone phosphate) from glycolysis is used by the cytosolic enzyme glycerol-3-phosphate dehydrogenase [NAD(+)] to synthesize sn-glycerol 3-phosphate. Second, the mitochondrial outer membrane enzyme glycerol-3-phosphate acyltransferase esterifies an acyl-group to the sn-1 position of sn-glycerol 3-phosphate to form 1-acyl-sn-glycerol 3-phosphate (lysophosphatidic acid or LPA). Third, the enzyme 1-acyl-sn-glycerol-3-phosphate acyltransferase converts LPA into phosphatidic acid (PA or 1,2-diacyl-sn-glycerol 3-phosphate) by esterifying an acyl-group to the sn-2 position of the glycerol backbone. PA is then transferred to the inner mitochondrial membrane to continue cardiolipin synthesis. Fourth, magnesium-dependent phosphatidate cytidylyltransferase catalyzes the conversion of PA into CDP-diacylglycerol. Fifth, CDP-diacylglycerol--glycerol-3-phosphate 3-phosphatidyltransferase synthesizes phosphatidylglycerophosphate (PGP). Sixth, phosphatidylglycerophosphatase and protein-tyrosine phosphatase dephosphorylates PGP to form phosphatidylglycerol (PG). Last, cardiolipin synthase catalyzes the synthesis of cardiolipin by transferring a phosphatidyl group from a second CDP-diacylglycerol to PG. It requires a divalent metal cation cofactor.

References:
PMID 3027100, PMID 3755721, PMID 3015943, PMID 1721057, PMID 16682971, PMID 16141072